A KEGG organism pathway
Organism: Streptomyces koelreuteriae (Prokaryotes > Bacteria > Actinomycetota > Streptomyces) (part 1 of 9)
Derived from the reference map by orthology, which does not show that the pathway is active here.

Reaction sequence 1 (genes listed for only part of it):
(1) Palmitoyl-CoA <=> trans-Hexadec-2-enoyl-CoA. Palmitoyl-CoA + FAD <=> trans-Hexadec-2-enoyl-CoA + FADH2 (R01279, EC 1.3.8.7, 1.3.8.8). Catalysed by acyl-CoA dehydrogenase: KJK29_07850, KJK29_30845, KJK29_34750, KJK29_36255, KJK29_36260; long-chain-acyl-CoA dehydrogenase: KJK29_24165.
(2) trans-Hexadec-2-enoyl-CoA <=> (S)-3-Hydroxyhexadecanoyl-CoA. (S)-3-Hydroxyhexadecanoyl-CoA <=> trans-Hexadec-2-enoyl-CoA + H2O (R04738, EC 4.2.1.17). Catalysed by enoyl-CoA hydratase: KJK29_00940, KJK29_10425; 3-hydroxyacyl-CoA dehydrogenase / enoyl-CoA hydratase / 3-hydroxybutyryl-CoA epimerase: KJK29_04350.
(3) (S)-3-Hydroxyhexadecanoyl-CoA <=> 3-Oxopalmitoyl-CoA. (S)-3-Hydroxyhexadecanoyl-CoA + NAD+ <=> 3-Oxopalmitoyl-CoA + NADH + H+ (R04737, EC 1.1.1.35). Catalysed by 3-hydroxyacyl-CoA dehydrogenase / enoyl-CoA hydratase / 3-hydroxybutyryl-CoA epimerase: KJK29_04350.
(4) 3-Oxopalmitoyl-CoA <=> Tetradecanoyl-CoA + Acetyl-CoA. Tetradecanoyl-CoA + Acetyl-CoA <=> CoA + 3-Oxopalmitoyl-CoA (R03991, EC 2.3.1.16). Catalysed by acetyl-CoA acyltransferase: KJK29_27045, KJK29_28845, KJK29_07540, KJK29_32795.
(5) Tetradecanoyl-CoA <=> trans-Tetradec-2-enoyl-CoA. Tetradecanoyl-CoA + FAD <=> trans-Tetradec-2-enoyl-CoA + FADH2 (R03990, EC 1.3.8.7, 1.3.8.8). Catalysed by acyl-CoA dehydrogenase: KJK29_07850, KJK29_30845, KJK29_34750, KJK29_36255, KJK29_36260; long-chain-acyl-CoA dehydrogenase: KJK29_24165.
(6) trans-Tetradec-2-enoyl-CoA <=> (S)-3-Hydroxytetradecanoyl-CoA. (S)-3-Hydroxytetradecanoyl-CoA <=> trans-Tetradec-2-enoyl-CoA + H2O (R04740, EC 4.2.1.17). Catalysed by enoyl-CoA hydratase: KJK29_00940, KJK29_10425; 3-hydroxyacyl-CoA dehydrogenase / enoyl-CoA hydratase / 3-hydroxybutyryl-CoA epimerase: KJK29_04350.
(7) (S)-3-Hydroxytetradecanoyl-CoA <=> 3-Oxotetradecanoyl-CoA. (S)-3-Hydroxytetradecanoyl-CoA + NAD+ <=> 3-Oxotetradecanoyl-CoA + NADH (R04739, EC 1.1.1.35). Catalysed by 3-hydroxyacyl-CoA dehydrogenase / enoyl-CoA hydratase / 3-hydroxybutyryl-CoA epimerase: KJK29_04350.
(8) 3-Oxotetradecanoyl-CoA <=> Lauroyl-CoA + Acetyl-CoA. Lauroyl-CoA + Acetyl-CoA <=> CoA + 3-Oxotetradecanoyl-CoA (R03858, EC 2.3.1.16). Catalysed by acetyl-CoA acyltransferase: KJK29_27045, KJK29_28845, KJK29_07540, KJK29_32795.
(9) Lauroyl-CoA <=> 2-trans-Dodecenoyl-CoA. Lauroyl-CoA + FAD <=> 2-trans-Dodecenoyl-CoA + FADH2 (R03857, EC 1.3.8.7, 1.3.8.8). Catalysed by acyl-CoA dehydrogenase: KJK29_07850, KJK29_30845, KJK29_34750, KJK29_36255, KJK29_36260; long-chain-acyl-CoA dehydrogenase: KJK29_24165.
(10) 2-trans-Dodecenoyl-CoA <=> (S)-3-Hydroxydodecanoyl-CoA. (S)-3-Hydroxydodecanoyl-CoA <=> 2-trans-Dodecenoyl-CoA + H2O (R04170, EC 4.2.1.17). Catalysed by enoyl-CoA hydratase: KJK29_00940, KJK29_10425; 3-hydroxyacyl-CoA dehydrogenase / enoyl-CoA hydratase / 3-hydroxybutyryl-CoA epimerase: KJK29_04350.
(11) (S)-3-Hydroxydodecanoyl-CoA <=> 3-Oxododecanoyl-CoA. (S)-3-Hydroxydodecanoyl-CoA + NAD+ <=> 3-Oxododecanoyl-CoA + NADH + H+ (R04741, EC 1.1.1.35). Catalysed by 3-hydroxyacyl-CoA dehydrogenase / enoyl-CoA hydratase / 3-hydroxybutyryl-CoA epimerase: KJK29_04350.
(12) 3-Oxododecanoyl-CoA <=> Decanoyl-CoA + Acetyl-CoA. Decanoyl-CoA + Acetyl-CoA <=> CoA + 3-Oxododecanoyl-CoA (R04742, EC 2.3.1.16). Catalysed by acetyl-CoA acyltransferase: KJK29_27045, KJK29_28845, KJK29_07540, KJK29_32795.
(13) Decanoyl-CoA <=> trans-Dec-2-enoyl-CoA. Decanoyl-CoA + FAD <=> trans-Dec-2-enoyl-CoA + FADH2 (R04754, EC 1.3.8.7, 1.3.8.8). Catalysed by acyl-CoA dehydrogenase: KJK29_07850, KJK29_30845, KJK29_34750, KJK29_36255, KJK29_36260; long-chain-acyl-CoA dehydrogenase: KJK29_24165.
(14) trans-Dec-2-enoyl-CoA <=> (S)-Hydroxydecanoyl-CoA. (S)-Hydroxydecanoyl-CoA <=> trans-Dec-2-enoyl-CoA + H2O (R04744, EC 4.2.1.17). Catalysed by enoyl-CoA hydratase: KJK29_00940, KJK29_10425; 3-hydroxyacyl-CoA dehydrogenase / enoyl-CoA hydratase / 3-hydroxybutyryl-CoA epimerase: KJK29_04350.
(15) (S)-Hydroxydecanoyl-CoA <=> 3-Oxodecanoyl-CoA. Reaction R04743. No gene is listed for this step.
(16) 3-Oxodecanoyl-CoA <=> Octanoyl-CoA + Acetyl-CoA. Octanoyl-CoA + Acetyl-CoA <=> CoA + 3-Oxodecanoyl-CoA (R03778, EC 2.3.1.16). Catalysed by acetyl-CoA acyltransferase: KJK29_27045, KJK29_28845, KJK29_07540, KJK29_32795.
(17) Octanoyl-CoA <=> trans-Oct-2-enoyl-CoA. Octanoyl-CoA + FAD <=> trans-Oct-2-enoyl-CoA + FADH2 (R03777, EC 1.3.8.7, 1.3.8.8). Catalysed by acyl-CoA dehydrogenase: KJK29_07850, KJK29_30845, KJK29_34750, KJK29_36255, KJK29_36260; long-chain-acyl-CoA dehydrogenase: KJK29_24165.
(18) trans-Oct-2-enoyl-CoA <=> (S)-3-Hydroxyoctanoyl-CoA. (S)-3-Hydroxyoctanoyl-CoA <=> trans-Oct-2-enoyl-CoA + H2O (R04746, EC 4.2.1.17). Catalysed by enoyl-CoA hydratase: KJK29_00940, KJK29_10425; 3-hydroxyacyl-CoA dehydrogenase / enoyl-CoA hydratase / 3-hydroxybutyryl-CoA epimerase: KJK29_04350.
(19) (S)-3-Hydroxyoctanoyl-CoA <=> 3-Oxooctanoyl-CoA. (S)-3-Hydroxyoctanoyl-CoA + NAD+ <=> 3-Oxooctanoyl-CoA + NADH + H+ (R04745, EC 1.1.1.35). Catalysed by 3-hydroxyacyl-CoA dehydrogenase / enoyl-CoA hydratase / 3-hydroxybutyryl-CoA epimerase: KJK29_04350.
(20) 3-Oxooctanoyl-CoA <=> Hexanoyl-CoA + Acetyl-CoA. Hexanoyl-CoA + Acetyl-CoA <=> CoA + 3-Oxooctanoyl-CoA (R04747, EC 2.3.1.16). Catalysed by acetyl-CoA acyltransferase: KJK29_27045, KJK29_28845, KJK29_07540, KJK29_32795.
(21) Hexanoyl-CoA <=> trans-Hex-2-enoyl-CoA. Hexanoyl-CoA + FAD <=> trans-Hex-2-enoyl-CoA + FADH2 (R04751, EC 1.3.8.7, 1.3.8.8). Catalysed by acyl-CoA dehydrogenase: KJK29_07850, KJK29_30845, KJK29_34750, KJK29_36255, KJK29_36260; long-chain-acyl-CoA dehydrogenase: KJK29_24165.
(22) trans-Hex-2-enoyl-CoA <=> (S)-Hydroxyhexanoyl-CoA. (S)-Hydroxyhexanoyl-CoA <=> trans-Hex-2-enoyl-CoA + H2O (R04749, EC 4.2.1.17). Catalysed by enoyl-CoA hydratase: KJK29_00940, KJK29_10425; 3-hydroxyacyl-CoA dehydrogenase / enoyl-CoA hydratase / 3-hydroxybutyryl-CoA epimerase: KJK29_04350.
(23) (S)-Hydroxyhexanoyl-CoA <=> 3-Oxohexanoyl-CoA. (S)-Hydroxyhexanoyl-CoA + NAD+ <=> 3-Oxohexanoyl-CoA + NADH + H+ (R04748, EC 1.1.1.35). Catalysed by 3-hydroxyacyl-CoA dehydrogenase / enoyl-CoA hydratase / 3-hydroxybutyryl-CoA epimerase: KJK29_04350.
(24) 3-Oxohexanoyl-CoA <=> Butanoyl-CoA + Acetyl-CoA. Acetyl-CoA + Butanoyl-CoA <=> CoA + 3-Oxohexanoyl-CoA (R01177, EC 2.3.1.16, 2.3.1.9). Catalysed by acetyl-CoA C-acetyltransferase: KJK29_04355, KJK29_10785, KJK29_15155, KJK29_22595, KJK29_27045, KJK29_28845, KJK29_37405; acetyl-CoA acyltransferase: KJK29_27045, KJK29_28845, KJK29_07540, KJK29_32795.
(25) Butanoyl-CoA <=> Crotonoyl-CoA. Butanoyl-CoA + FAD <=> FADH2 + Crotonoyl-CoA (R01175, EC 1.3.8.7). Catalysed by acyl-CoA dehydrogenase: KJK29_07850, KJK29_30845, KJK29_34750, KJK29_36255, KJK29_36260.
(26) Crotonoyl-CoA <=> (S)-3-Hydroxybutanoyl-CoA. (S)-3-Hydroxybutanoyl-CoA <=> Crotonoyl-CoA + H2O (R03026, EC 4.2.1.17). Catalysed by enoyl-CoA hydratase: KJK29_00940, KJK29_10425; 3-hydroxyacyl-CoA dehydrogenase / enoyl-CoA hydratase / 3-hydroxybutyryl-CoA epimerase: KJK29_04350.
(27) (S)-3-Hydroxybutanoyl-CoA <=> Acetoacetyl-CoA. (S)-3-Hydroxybutanoyl-CoA + NAD+ <=> Acetoacetyl-CoA + NADH + H+ (R01975, EC 1.1.1.35). Catalysed by 3-hydroxyacyl-CoA dehydrogenase / enoyl-CoA hydratase / 3-hydroxybutyryl-CoA epimerase: KJK29_04350.
(28) Acetoacetyl-CoA <=> Acetyl-CoA. 2 Acetyl-CoA <=> CoA + Acetoacetyl-CoA (R00238, EC 2.3.1.16, 2.3.1.9). Catalysed by acetyl-CoA C-acetyltransferase: KJK29_04355, KJK29_10785, KJK29_15155, KJK29_22595, KJK29_27045, KJK29_28845, KJK29_37405; acetyl-CoA acyltransferase: KJK29_27045, KJK29_28845, KJK29_07540, KJK29_32795.

Reaction sequence 2:
(1) Acetyl-CoA + Oxaloacetate <=> Citrate. Citrate + CoA <=> Acetyl-CoA + H2O + Oxaloacetate (R00351, EC 2.3.3.1, 2.3.3.5). Catalysed by citrate synthase: KJK29_00900, KJK29_08545, KJK29_08550, KJK29_21260, KJK29_24415.
(2) Citrate <=> Isocitrate. Citrate <=> cis-Aconitate + H2O (R01325, EC 4.2.1.3). Catalysed by aconitate hydratase: acnA (KJK29_07760). Then: Isocitrate <=> cis-Aconitate + H2O (R01900, EC 4.2.1.3). Catalysed by aconitate hydratase: acnA. Alternatively: Citrate <=> Isocitrate (R01324, EC 4.2.1.3). Catalysed by aconitate hydratase: acnA.
(3) Isocitrate <=> 2-Oxoglutarate. Isocitrate + NADP+ <=> Oxalosuccinate + NADPH + H+ (R01899, EC 1.1.1.42). Catalysed by isocitrate dehydrogenase: KJK29_03590. Then: Oxalosuccinate <=> 2-Oxoglutarate + CO2 (R00268, EC 1.1.1.42). Catalysed by isocitrate dehydrogenase: KJK29_03590. Alternatively: Isocitrate + NADP+ <=> 2-Oxoglutarate + CO2 + NADPH + H+ (R00267, EC 1.1.1.42). Catalysed by isocitrate dehydrogenase: KJK29_03590.
(4) 2-Oxoglutarate + Enzyme N6-(lipoyl)lysine => [Dihydrolipoyllysine-residue succinyltransferase] S-succinyldihydrolipoyllysine. 2-Oxoglutarate + Thiamin diphosphate <=> 3-Carboxy-1-hydroxypropyl-ThPP + CO2 (R00621, EC 1.2.4.2). Catalysed by multifunctional 2-oxoglutarate metabolism enzyme: KJK29_11195. Then: 3-Carboxy-1-hydroxypropyl-ThPP + Enzyme N6-(lipoyl)lysine <=> [Dihydrolipoyllysine-residue succinyltransferase] S-succinyldihydrolipoyllysine + Thiamin diphosphate (R03316, EC 1.2.4.2). Catalysed by multifunctional 2-oxoglutarate metabolism enzyme: KJK29_11195. Alternatively: 2-Oxoglutarate + Enzyme N6-(lipoyl)lysine <=> [Dihydrolipoyllysine-residue succinyltransferase] S-succinyldihydrolipoyllysine + CO2 (R01700, EC 1.2.4.2). Catalysed by multifunctional 2-oxoglutarate metabolism enzyme: KJK29_11195.
(5) [Dihydrolipoyllysine-residue succinyltransferase] S-succinyldihydrolipoyllysine => Succinyl-CoA + Enzyme N6-(dihydrolipoyl)lysine. Succinyl-CoA + Enzyme N6-(dihydrolipoyl)lysine <=> CoA + [Dihydrolipoyllysine-residue succinyltransferase] S-succinyldihydrolipoyllysine (R02570, EC 2.3.1.61). Catalysed by multifunctional 2-oxoglutarate metabolism enzyme: KJK29_11195.
(6) Enzyme N6-(dihydrolipoyl)lysine <=> Enzyme N6-(lipoyl)lysine. Enzyme N6-(dihydrolipoyl)lysine + NAD+ <=> Enzyme N6-(lipoyl)lysine + NADH + H+ (R07618, EC 1.8.1.4). Catalysed by dihydrolipoyl dehydrogenase: lpdA (KJK29_27945).
* Alternative to steps 4-5: 2-Oxoglutarate <=> Succinyl-CoA. 2 Reduced ferredoxin + Succinyl-CoA + CO2 + 2 H+ <=> 2 Oxidized ferredoxin + 2-Oxoglutarate + CoA (R01197, EC 1.2.7.11, 1.2.7.3). Catalysed by 2-oxoglutarate/2-oxoacid ferredoxin oxidoreductase subunit alpha: KJK29_14545; 2-oxoglutarate/2-oxoacid ferredoxin oxidoreductase subunit beta: KJK29_14550.
(7) Succinyl-CoA <=> Succinate. ATP + Succinate + CoA <=> ADP + Orthophosphate + Succinyl-CoA (R00405, EC 6.2.1.5). Catalysed by succinyl-CoA synthetase alpha subunit: sucD (KJK29_04990), sucD (KJK29_13565); succinyl-CoA synthetase beta subunit: sucC (KJK29_04995), sucC (KJK29_13570).
(8) Succinate <=> Fumarate. Quinone + Succinate <=> Hydroquinone + Fumarate (R02164, EC 1.3.5.1). Catalysed by succinate dehydrogenase flavoprotein subunit: KJK29_03175, KJK29_12070, KJK29_13215; succinate dehydrogenase iron-sulfur subunit: KJK29_03170, KJK29_12075, KJK29_13220; succinate dehydrogenase cytochrome b subunit: KJK29_03180, sdhC (KJK29_13205); succinate dehydrogenase membrane anchor subunit: KJK29_13210.
(9) Fumarate <=> (S)-Malate. (S)-Malate <=> Fumarate + H2O (R01082, EC 4.2.1.2). Catalysed by fumarate hydratase, class I: KJK29_12225; fumarate hydratase, class II: KJK29_12230.
(10) (S)-Malate <=> Oxaloacetate. (S)-Malate + NAD+ <=> Oxaloacetate + NADH + H+ (R00342, EC 1.1.1.37). Catalysed by malate dehydrogenase: KJK29_13425.

Reaction sequence 3:
(1) beta-D-Glucose 6-phosphate <=> D-Glucono-1,5-lactone 6-phosphate. beta-D-Glucose 6-phosphate + NADP+ <=> D-Glucono-1,5-lactone 6-phosphate + NADPH + H+ (R02736, EC 1.1.1.363, 1.1.1.49). Catalysed by glucose-6-phosphate 1-dehydrogenase: KJK29_04795, KJK29_29445. Alternatively: beta-D-Glucose 6-phosphate + NAD+ <=> D-Glucono-1,5-lactone 6-phosphate + NADH + H+ (R10907, EC 1.1.1.363). Catalysed by glucose-6-phosphate 1-dehydrogenase: KJK29_04795, KJK29_29445.
(2) D-Glucono-1,5-lactone 6-phosphate <=> 6-Phospho-D-gluconate. D-Glucono-1,5-lactone 6-phosphate + H2O <=> 6-Phospho-D-gluconate (R02035, EC 3.1.1.31). Catalysed by 6-phosphogluconolactonase: pgl (KJK29_29435); 6-phosphogluconolactonase: KJK29_02070.
(3) 6-Phospho-D-gluconate <=> D-Ribulose 5-phosphate. 6-Phospho-D-gluconate + NADP+ <=> D-Ribulose 5-phosphate + CO2 + NADPH + H+ (R01528, EC 1.1.1.44). Catalysed by 6-phosphogluconate dehydrogenase: gndA (KJK29_03455), gnd (KJK29_04810), gnd (KJK29_18705). Alternatively: 6-Phospho-D-gluconate + NAD+ <=> D-Ribulose 5-phosphate + CO2 + NADH + H+ (R10221, EC 1.1.1.343). Catalysed by 6-phosphogluconate dehydrogenase: gndA, gnd.
(4) D-Ribulose 5-phosphate <=> D-Xylulose 5-phosphate (R01529, EC 5.1.3.1). Catalysed by ribulose-phosphate 3-epimerase: rpe (KJK29_32070).
(5) From the product of step 3: D-Ribulose 5-phosphate <=> D-Ribose 5-phosphate. D-Ribose 5-phosphate <=> D-Ribulose 5-phosphate (R01056, EC 5.3.1.6). Catalysed by ribose 5-phosphate isomerase B: KJK29_25170, KJK29_33335.
(6) D-Ribose 5-phosphate + D-Xylulose 5-phosphate <=> Sedoheptulose 7-phosphate + D-Glyceraldehyde 3-phosphate. Sedoheptulose 7-phosphate + D-Glyceraldehyde 3-phosphate <=> D-Ribose 5-phosphate + D-Xylulose 5-phosphate (R01641, EC 2.2.1.1). Catalysed by transketolase: KJK29_04785, KJK29_05430, KJK29_29455.
(7) Sedoheptulose 7-phosphate + D-Glyceraldehyde 3-phosphate <=> D-Erythrose 4-phosphate + D-Fructose 6-phosphate (R08575, EC 2.2.1.2). Catalysed by transaldolase: tal (KJK29_04790), tal (KJK29_29450).
(8) D-Erythrose 4-phosphate + D-Xylulose 5-phosphate <=> D-Fructose 6-phosphate + D-Glyceraldehyde 3-phosphate. D-Fructose 6-phosphate + D-Glyceraldehyde 3-phosphate <=> D-Erythrose 4-phosphate + D-Xylulose 5-phosphate (R01067, EC 2.2.1.1). Catalysed by transketolase: KJK29_04785, KJK29_05430, KJK29_29455.
(9) D-Fructose 6-phosphate <=> alpha-D-Glucose 6-phosphate. alpha-D-Glucose 6-phosphate <=> D-Fructose 6-phosphate (R13199, EC 5.3.1.9). Catalysed by glucose-6-phosphate isomerase: pgi (KJK29_04805), pgi (KJK29_29390).
(10) alpha-D-Glucose 6-phosphate <=> beta-D-Glucose 6-phosphate (R02739, EC 5.3.1.9). Catalysed by glucose-6-phosphate isomerase: pgi.

Reaction sequence 4:
(1) Pyruvate <=> (S)-2-Acetolactate. (S)-2-Acetolactate + CO2 <=> 2 Pyruvate (R00226, EC 2.2.1.6). Catalysed by acetolactate synthase I/II/III large subunit: KJK29_10100, KJK29_24195; acetolactate synthase I/III small subunit: ilvN (KJK29_10095).
(2) (S)-2-Acetolactate <=> 3-Hydroxy-3-methyl-2-oxobutanoic acid (R05071, EC 1.1.1.86). Catalysed by ketol-acid reductoisomerase: ilvC (KJK29_10090).
(3) 3-Hydroxy-3-methyl-2-oxobutanoic acid => (R)-2,3-Dihydroxy-3-methylbutanoate. (R)-2,3-Dihydroxy-3-methylbutanoate + NADP+ <=> 3-Hydroxy-3-methyl-2-oxobutanoic acid + NADPH + H+ (R04440, EC 1.1.1.86). Catalysed by ketol-acid reductoisomerase: ilvC.
* Alternative to steps 2-3: (S)-2-Acetolactate => (R)-2,3-Dihydroxy-3-methylbutanoate. (R)-2,3-Dihydroxy-3-methylbutanoate + NADP+ <=> (S)-2-Acetolactate + NADPH + H+ (R04439, EC 1.1.1.86). Catalysed by ketol-acid reductoisomerase: ilvC.
(4) (R)-2,3-Dihydroxy-3-methylbutanoate <=> 3-Methyl-2-oxobutanoic acid. (R)-2,3-Dihydroxy-3-methylbutanoate <=> 3-Methyl-2-oxobutanoic acid + H2O (R04441, EC 4.2.1.9). Catalysed by dihydroxy-acid dehydratase: ilvD (KJK29_15650).
(5) 3-Methyl-2-oxobutanoic acid <=> L-Valine. L-Valine + 2-Oxoglutarate <=> 3-Methyl-2-oxobutanoic acid + L-Glutamate (R01214, EC 2.6.1.42). Catalysed by branched-chain amino acid aminotransferase: KJK29_10015, KJK29_31635.
(6) New starting compound: 2-Oxobutanoate <=> (S)-2-Aceto-2-hydroxybutanoate. Pyruvate + 2-Oxobutanoate <=> (S)-2-Aceto-2-hydroxybutanoate + CO2 (R08648, EC 2.2.1.6). Catalysed by acetolactate synthase I/II/III large subunit: KJK29_10100, KJK29_24195; acetolactate synthase I/III small subunit: ilvN.
(7) (S)-2-Aceto-2-hydroxybutanoate <=> (R)-3-Hydroxy-3-methyl-2-oxopentanoate (R05069, EC 1.1.1.86). Catalysed by ketol-acid reductoisomerase: ilvC.
(8) (R)-3-Hydroxy-3-methyl-2-oxopentanoate => (R)-2,3-Dihydroxy-3-methylpentanoate. (R)-2,3-Dihydroxy-3-methylpentanoate + NADP+ <=> (R)-3-Hydroxy-3-methyl-2-oxopentanoate + NADPH + H+ (R05068, EC 1.1.1.86). Catalysed by ketol-acid reductoisomerase: ilvC.
(9) (R)-2,3-Dihydroxy-3-methylpentanoate <=> (S)-3-Methyl-2-oxopentanoic acid. (R)-2,3-Dihydroxy-3-methylpentanoate <=> (S)-3-Methyl-2-oxopentanoic acid + H2O (R05070, EC 4.2.1.9). Catalysed by dihydroxy-acid dehydratase: ilvD.
(10) (S)-3-Methyl-2-oxopentanoic acid <=> L-Isoleucine. L-Isoleucine + 2-Oxoglutarate <=> (S)-3-Methyl-2-oxopentanoic acid + L-Glutamate (R02199, EC 2.6.1.42). Catalysed by branched-chain amino acid aminotransferase: KJK29_10015, KJK29_31635.

Reaction sequence 5:
(1) 5-Phospho-alpha-D-ribose 1-diphosphate + L-Glutamine <=> 5-Phosphoribosylamine. 5-Phosphoribosylamine + Diphosphate + L-Glutamate <=> L-Glutamine + 5-Phospho-alpha-D-ribose 1-diphosphate + H2O (R01072, EC 2.4.2.14). Catalysed by amidophosphoribosyltransferase: KJK29_19710.
(2) 5-Phosphoribosylamine <=> 5'-Phosphoribosylglycinamide. ATP + 5-Phosphoribosylamine + Glycine <=> ADP + Orthophosphate + 5'-Phosphoribosylglycinamide (R04144, EC 6.3.4.13). Catalysed by phosphoribosylamine---glycine ligase: purD (KJK29_19615).
(3) 5'-Phosphoribosylglycinamide <=> 5'-Phosphoribosyl-N-formylglycinamide. 10-Formyltetrahydrofolate + 5'-Phosphoribosylglycinamide <=> Tetrahydrofolate + 5'-Phosphoribosyl-N-formylglycinamide (R04325, EC 2.1.2.2). Catalysed by phosphoribosylglycinamide formyltransferase 1: KJK29_13545.
(4) 5'-Phosphoribosyl-N-formylglycinamide <=> 2-(Formamido)-N1-(5'-phosphoribosyl)acetamidine. ATP + 5'-Phosphoribosyl-N-formylglycinamide + L-Glutamine + H2O <=> ADP + Orthophosphate + 2-(Formamido)-N1-(5'-phosphoribosyl)acetamidine + L-Glutamate (R04463, EC 6.3.5.3). Catalysed by phosphoribosylformylglycinamidine synthase subunit PurS: purS (KJK29_19675); phosphoribosylformylglycinamidine synthase subunit PurQ / glutaminase: purQ (KJK29_19680); phosphoribosylformylglycinamidine synthase subunit PurL: purL (KJK29_19685).
(5) 2-(Formamido)-N1-(5'-phosphoribosyl)acetamidine <=> Aminoimidazole ribotide. ATP + 2-(Formamido)-N1-(5'-phosphoribosyl)acetamidine <=> ADP + Orthophosphate + Aminoimidazole ribotide (R04208, EC 6.3.3.1). Catalysed by phosphoribosylformylglycinamidine cyclo-ligase: purM (KJK29_19715).
(6) Aminoimidazole ribotide <=> 5-Carboxyamino-1-(5-phospho-D-ribosyl)imidazole. ATP + Aminoimidazole ribotide + HCO3- <=> ADP + Orthophosphate + 5-Carboxyamino-1-(5-phospho-D-ribosyl)imidazole (R07404, EC 6.3.4.18). Catalysed by 5-(carboxyamino)imidazole ribonucleotide synthase: KJK29_22710.
(7) 5-Carboxyamino-1-(5-phospho-D-ribosyl)imidazole <=> 1-(5-Phospho-D-ribosyl)-5-amino-4-imidazolecarboxylate (R07405, EC 5.4.99.18). Catalysed by 5-(carboxyamino)imidazole ribonucleotide mutase: purE (KJK29_22715).
(8) 1-(5-Phospho-D-ribosyl)-5-amino-4-imidazolecarboxylate <=> 1-(5'-Phosphoribosyl)-5-amino-4-(N-succinocarboxamide)-imidazole. ATP + 1-(5-Phospho-D-ribosyl)-5-amino-4-imidazolecarboxylate + L-Aspartate <=> ADP + Orthophosphate + 1-(5'-Phosphoribosyl)-5-amino-4-(N-succinocarboxamide)-imidazole (R04591, EC 6.3.2.6). Catalysed by phosphoribosylaminoimidazole-succinocarboxamide synthase: KJK29_19630.
(9) 1-(5'-Phosphoribosyl)-5-amino-4-(N-succinocarboxamide)-imidazole <=> 1-(5'-Phosphoribosyl)-5-amino-4-imidazolecarboxamide. 1-(5'-Phosphoribosyl)-5-amino-4-(N-succinocarboxamide)-imidazole <=> Fumarate + 1-(5'-Phosphoribosyl)-5-amino-4-imidazolecarboxamide (R04559, EC 4.3.2.2). Catalysed by adenylosuccinate lyase: KJK29_33035.
(10) 1-(5'-Phosphoribosyl)-5-amino-4-imidazolecarboxamide <=> 1-(5'-Phosphoribosyl)-5-formamido-4-imidazolecarboxamide. 10-Formyltetrahydrofolate + 1-(5'-Phosphoribosyl)-5-amino-4-imidazolecarboxamide <=> Tetrahydrofolate + 1-(5'-Phosphoribosyl)-5-formamido-4-imidazolecarboxamide (R04560, EC 2.1.2.3). Catalysed by phosphoribosylaminoimidazolecarboxamide formyltransferase / IMP cyclohydrolase: purH (KJK29_13540).
(11) 1-(5'-Phosphoribosyl)-5-formamido-4-imidazolecarboxamide <=> IMP. IMP + H2O <=> 1-(5'-Phosphoribosyl)-5-formamido-4-imidazolecarboxamide (R01127, EC 3.5.4.10). Catalysed by phosphoribosylaminoimidazolecarboxamide formyltransferase / IMP cyclohydrolase: purH.

Reaction sequence 6:
(1) alpha-D-Glucose <=> alpha-D-Glucose 6-phosphate. ATP + alpha-D-Glucose <=> ADP + alpha-D-Glucose 6-phosphate (R01786, EC 2.7.1.2). Catalysed by glucokinase: KJK29_05915, KJK29_20800, KJK29_28275, KJK29_35290. Alternatively: Polyphosphate + alpha-D-Glucose <=> Polyphosphate + alpha-D-Glucose 6-phosphate (R02189, EC 2.7.1.63). Catalysed by polyphosphate glucokinase: KJK29_12180.
(2) alpha-D-Glucose 6-phosphate <=> D-Fructose 6-phosphate. Reaction R13199 (pgi), as in step 9 of reaction sequence 3.
(3) D-Fructose 6-phosphate <=> D-Fructose 1,6-bisphosphate. ATP + D-Fructose 6-phosphate <=> ADP + D-Fructose 1,6-bisphosphate (R00756, EC 2.7.1.11). Catalysed by ATP-dependent phosphofructokinase / diphosphate-dependent phosphofructokinase: KJK29_10650, KJK29_28310, KJK29_33395.
(4) D-Fructose 1,6-bisphosphate <=> Glycerone phosphate + D-Glyceraldehyde 3-phosphate (R01068, EC 4.1.2.13). Catalysed by fructose-bisphosphate aldolase, class II: fbaA (KJK29_16905), KJK29_35790.
(5) Glycerone phosphate <=> D-Glyceraldehyde 3-phosphate. D-Glyceraldehyde 3-phosphate <=> Glycerone phosphate (R01015, EC 5.3.1.1). Catalysed by triosephosphate isomerase (TIM): tpiA (KJK29_29370).
(6) D-Glyceraldehyde 3-phosphate <=> 3-Phospho-D-glyceroyl phosphate. D-Glyceraldehyde 3-phosphate + Orthophosphate + NAD+ <=> 3-Phospho-D-glyceroyl phosphate + NADH + H+ (R01061, EC 1.2.1.12). Catalysed by glyceraldehyde 3-phosphate dehydrogenase (phosphorylating): KJK29_00205, gap (KJK29_29360).
(7) 3-Phospho-D-glyceroyl phosphate <=> 3-Phospho-D-glycerate. ATP + 3-Phospho-D-glycerate <=> ADP + 3-Phospho-D-glyceroyl phosphate (R01512, EC 2.7.2.3). Catalysed by phosphoglycerate kinase: KJK29_29365.
(8) 3-Phospho-D-glycerate <=> 2-Phospho-D-glycerate. 2-Phospho-D-glycerate <=> 3-Phospho-D-glycerate (R01518, EC 5.4.2.11). Catalysed by 2,3-bisphosphoglycerate-dependent phosphoglycerate mutase: KJK29_20540.
(9) 2-Phospho-D-glycerate <=> Phosphoenolpyruvate. 2-Phospho-D-glycerate <=> Phosphoenolpyruvate + H2O (R00658, EC 4.2.1.11). Catalysed by enolase 1/2/3: eno (KJK29_22525).
(10) Phosphoenolpyruvate <=> Pyruvate. ATP + Pyruvate <=> ADP + Phosphoenolpyruvate (R00200, EC 2.7.1.40). Catalysed by pyruvate kinase: pyk (KJK29_10665), pyk (KJK29_28925).

Reaction sequence 7:
(1) 5-Phospho-alpha-D-ribose 1-diphosphate <=> 1-(5-Phospho-D-ribosyl)-ATP. 1-(5-Phospho-D-ribosyl)-ATP + Diphosphate <=> ATP + 5-Phospho-alpha-D-ribose 1-diphosphate (R01071, EC 2.4.2.17). Catalysed by ATP phosphoribosyltransferase: KJK29_32180.
(2) 1-(5-Phospho-D-ribosyl)-ATP <=> Phosphoribosyl-AMP. 1-(5-Phospho-D-ribosyl)-ATP + H2O <=> Phosphoribosyl-AMP + Diphosphate (R04035, EC 3.6.1.31). Catalysed by phosphoribosyl-ATP pyrophosphohydrolase: KJK29_32175.
(3) Phosphoribosyl-AMP <=> 5-(5-Phospho-D-ribosylaminoformimino)-1-(5-phosphoribosyl)-imidazole-4-carboxamide. Phosphoribosyl-AMP + H2O <=> 5-(5-Phospho-D-ribosylaminoformimino)-1-(5-phosphoribosyl)-imidazole-4-carboxamide (R04037, EC 3.5.4.19). Catalysed by phosphoribosyl-AMP cyclohydrolase: hisI (KJK29_28695).
(4) 5-(5-Phospho-D-ribosylaminoformimino)-1-(5-phosphoribosyl)-imidazole-4-carboxamide <=> N-(5'-Phospho-D-1'-ribulosylformimino)-5-amino-1-(5''-phospho-D-ribosyl)-4-imidazolecarboxamide (R04640, EC 5.3.1.16). Catalysed by phosphoribosyl isomerase A: priA (KJK29_28675).
(5) N-(5'-Phospho-D-1'-ribulosylformimino)-5-amino-1-(5''-phospho-D-ribosyl)-4-imidazolecarboxamide <=> D-erythro-1-(Imidazol-4-yl)glycerol 3-phosphate. N-(5'-Phospho-D-1'-ribulosylformimino)-5-amino-1-(5''-phospho-D-ribosyl)-4-imidazolecarboxamide + L-Glutamine <=> D-erythro-1-(Imidazol-4-yl)glycerol 3-phosphate + 1-(5'-Phosphoribosyl)-5-amino-4-imidazolecarboxamide + L-Glutamate (R04558, EC 4.3.2.10). Catalysed by imidazole glycerol-phosphate synthase subunit HisF: hisF (KJK29_28685); imidazole glycerol-phosphate synthase subunit HisH: hisH (KJK29_28670).
(6) D-erythro-1-(Imidazol-4-yl)glycerol 3-phosphate <=> 3-(Imidazol-4-yl)-2-oxopropyl phosphate. D-erythro-1-(Imidazol-4-yl)glycerol 3-phosphate <=> 3-(Imidazol-4-yl)-2-oxopropyl phosphate + H2O (R03457, EC 4.2.1.19). Catalysed by imidazoleglycerol-phosphate dehydratase: hisB (KJK29_28660).
(7) 3-(Imidazol-4-yl)-2-oxopropyl phosphate <=> L-Histidinol phosphate. L-Histidinol phosphate + 2-Oxoglutarate <=> 3-(Imidazol-4-yl)-2-oxopropyl phosphate + L-Glutamate (R03243, EC 2.6.1.9). Catalysed by histidinol-phosphate aminotransferase: hisC (KJK29_19045), KJK29_28655, KJK29_29925.
(8) L-Histidinol phosphate <=> L-Histidinol. L-Histidinol phosphate + H2O <=> L-Histidinol + Orthophosphate (R03013, EC 3.1.3.15). Catalysed by histidinol-phosphatase: hisN (KJK29_11535).
(9) L-Histidinol <=> L-Histidinal. L-Histidinol + NAD+ <=> L-Histidinal + NADH + H+ (R03012, EC 1.1.1.23). Catalysed by histidinol dehydrogenase: hisD (KJK29_28650).
(10) L-Histidinal <=> L-Histidine. L-Histidinal + H2O + NAD+ <=> L-Histidine + NADH + H+ (R01163, EC 1.1.1.23). Catalysed by histidinol dehydrogenase: hisD.

Reaction sequence 8:
(1) L-Aspartate <=> 4-Phospho-L-aspartate. ATP + L-Aspartate <=> ADP + 4-Phospho-L-aspartate (R00480, EC 2.7.2.4). Catalysed by aspartate kinase: KJK29_16715.
(2) 4-Phospho-L-aspartate <=> L-Aspartate 4-semialdehyde. L-Aspartate 4-semialdehyde + Orthophosphate + NADP+ <=> 4-Phospho-L-aspartate + NADPH + H+ (R02291, EC 1.2.1.11). Catalysed by aspartate-semialdehyde dehydrogenase: KJK29_16710, KJK29_24970.
(3) L-Aspartate 4-semialdehyde <=> (2S,4S)-4-Hydroxy-2,3,4,5-tetrahydrodipicolinate. L-Aspartate 4-semialdehyde + Pyruvate <=> (2S,4S)-4-Hydroxy-2,3,4,5-tetrahydrodipicolinate + H2O (R10147, EC 4.3.3.7). Catalysed by 4-hydroxy-tetrahydrodipicolinate synthase: dapA (KJK29_09005), KJK29_25850, dapA (KJK29_29560), KJK29_29720.
(4) (2S,4S)-4-Hydroxy-2,3,4,5-tetrahydrodipicolinate <=> 2,3,4,5-Tetrahydrodipicolinate. 2,3,4,5-Tetrahydrodipicolinate + NAD+ + H2O <=> (2S,4S)-4-Hydroxy-2,3,4,5-tetrahydrodipicolinate + NADH + H+ (R04198, EC 1.17.1.8). Catalysed by 4-hydroxy-tetrahydrodipicolinate reductase: dapB (KJK29_09030). Alternatively: 2,3,4,5-Tetrahydrodipicolinate + NADP+ + H2O <=> (2S,4S)-4-Hydroxy-2,3,4,5-tetrahydrodipicolinate + NADPH + H+ (R04199, EC 1.17.1.8). Catalysed by 4-hydroxy-tetrahydrodipicolinate reductase: dapB.
(5) 2,3,4,5-Tetrahydrodipicolinate <=> N-Succinyl-2-L-amino-6-oxoheptanedioate. Succinyl-CoA + 2,3,4,5-Tetrahydrodipicolinate + H2O <=> CoA + N-Succinyl-2-L-amino-6-oxoheptanedioate (R04365, EC 2.3.1.117). Catalysed by 2,3,4,5-tetrahydropyridine-2,6-dicarboxylate N-succinyltransferase: dapD (KJK29_29550).
(6) N-Succinyl-2-L-amino-6-oxoheptanedioate <=> N-Succinyl-LL-2,6-diaminoheptanedioate. N-Succinyl-LL-2,6-diaminoheptanedioate + 2-Oxoglutarate <=> N-Succinyl-2-L-amino-6-oxoheptanedioate + L-Glutamate (R04475, EC 2.6.1.17). Catalysed by acetylornithine/N-succinyldiaminopimelate aminotransferase: KJK29_31445; N-succinyldiaminopimelate aminotransferase: KJK29_16960.
(7) N-Succinyl-LL-2,6-diaminoheptanedioate <=> LL-2,6-Diaminoheptanedioate. N-Succinyl-LL-2,6-diaminoheptanedioate + H2O <=> Succinate + LL-2,6-Diaminoheptanedioate (R02734, EC 3.5.1.18). Catalysed by succinyl-diaminopimelate desuccinylase: dapE (KJK29_03695), dapE (KJK29_11935).
(8) LL-2,6-Diaminoheptanedioate <=> meso-2,6-Diaminoheptanedioate (R02735, EC 5.1.1.7). Catalysed by diaminopimelate epimerase: dapF (KJK29_08735).
(9) meso-2,6-Diaminoheptanedioate <=> L-Lysine. meso-2,6-Diaminoheptanedioate <=> L-Lysine + CO2 (R00451, EC 4.1.1.20). Catalysed by diaminopimelate decarboxylase: lysA (KJK29_00680), KJK29_02270, KJK29_07785, lysA (KJK29_11020), KJK29_22635.

Reaction sequence 9 (genes listed for only part of it):
(1) L-Aspartate <=> 4-Phospho-L-aspartate. Reaction R00480 (KJK29_16715), as in step 1 of reaction sequence 8.
(2) 4-Phospho-L-aspartate <=> L-Aspartate 4-semialdehyde. Reaction R02291 (KJK29_16710, KJK29_24970), as in step 2 of reaction sequence 8.
(3) L-Aspartate 4-semialdehyde <=> L-Homoserine. L-Homoserine + NAD+ <=> L-Aspartate 4-semialdehyde + NADH + H+ (R01773, EC 1.1.1.3). Catalysed by homoserine dehydrogenase: KJK29_11015. Alternatively: L-Homoserine + NADP+ <=> L-Aspartate 4-semialdehyde + NADPH + H+ (R01775, EC 1.1.1.3). Catalysed by homoserine dehydrogenase: KJK29_11015.
(4) L-Homoserine <=> O-Succinyl-L-homoserine. Succinyl-CoA + L-Homoserine <=> CoA + O-Succinyl-L-homoserine (R01777, EC 2.3.1.46). Catalysed by homoserine O-acetyltransferase/O-succinyltransferase: KJK29_00520.
(5) O-Succinyl-L-homoserine <=> L-Cystathionine. O-Succinyl-L-homoserine + L-Cysteine <=> L-Cystathionine + Succinate (R03260, EC 2.5.1.48). Catalysed by cystathionine gamma-synthase: KJK29_12625.
(6) From the product of step 3: L-Homoserine <=> O-Phospho-L-homoserine. ATP + L-Homoserine <=> ADP + O-Phospho-L-homoserine (R01771, EC 2.7.1.39). Catalysed by homoserine kinase: KJK29_11005.
(7) O-Phospho-L-homoserine <=> L-Cystathionine. Reaction R13363. No gene is listed for this step.
(8) L-Cystathionine <=> L-Homocysteine. L-Cystathionine + H2O <=> L-Homocysteine + Ammonia + Pyruvate (R01286, EC 4.4.1.13). Catalysed by cysteine-S-conjugate beta-lyase: KJK29_01475.
(9) L-Homocysteine <=> L-Methionine. 5-Methyltetrahydrofolate + L-Homocysteine <=> Tetrahydrofolate + L-Methionine (R00946, EC 2.1.1.13). Catalysed by 5-methyltetrahydrofolate--homocysteine methyltransferase: metH (KJK29_31045). Alternatively: 5-Methyltetrahydropteroyltri-L-glutamate + L-Homocysteine <=> Tetrahydropteroyltri-L-glutamate + L-Methionine (R04405, EC 2.1.1.14). Catalysed by 5-methyltetrahydropteroyltriglutamate--homocysteine methyltransferase: metE (KJK29_02355).

Reaction sequence 10:
(1) Cob(II)yrinate a,c diamide <=> Adenosyl cobyrinate a,c diamide. 2 ATP + 2 Cob(II)yrinate a,c diamide + [Reduced NADPH---hemoprotein reductase] <=> 2 Triphosphate + 2 Adenosyl cobyrinate a,c diamide + [Oxidized NADPH---hemoprotein reductase] (R12184, EC 2.5.1.17). Catalysed by cob(I)alamin adenosyltransferase: KJK29_10875; cob(I)alamin adenosyltransferase: cobO (KJK29_29945).
(2) Adenosyl cobyrinate a,c diamide <=> Adenosyl cobyrinate hexaamide. Adenosyl cobyrinate a,c diamide + 4 L-Glutamine + 4 ATP + 4 H2O <=> Adenosyl cobyrinate hexaamide + 4 L-Glutamate + 4 Orthophosphate + 4 ADP (R05225, EC 6.3.5.10). Catalysed by adenosylcobyric acid synthase: KJK29_29955.
(3) Adenosyl cobyrinate hexaamide <=> Adenosyl cobinamide. ATP + Adenosyl cobyrinate hexaamide + (R)-1-Aminopropan-2-ol <=> ADP + Orthophosphate + Adenosyl cobinamide (R07302, EC 6.3.1.10). Catalysed by adenosylcobinamide-phosphate synthase: KJK29_29960.
(4) Adenosyl cobinamide <=> Adenosyl cobinamide phosphate. Adenosyl cobinamide + ATP <=> Adenosyl cobinamide phosphate + ADP (R05221, EC 2.7.1.156). Catalysed by adenosylcobinamide kinase / adenosylcobinamide-phosphate guanylyltransferase: KJK29_28005. Alternatively: Adenosyl cobinamide + GTP <=> Adenosyl cobinamide phosphate + GDP (R06558, EC 2.7.1.156). Catalysed by adenosylcobinamide kinase / adenosylcobinamide-phosphate guanylyltransferase: KJK29_28005.
* Alternative to steps 3-4: Adenosyl cobyrinate hexaamide <=> Adenosyl cobinamide phosphate. Adenosyl cobyrinate hexaamide + D-1-Aminopropan-2-ol O-phosphate + ATP <=> Adenosyl cobinamide phosphate + ADP + Orthophosphate (R06529, EC 6.3.1.10). Catalysed by adenosylcobinamide-phosphate synthase: KJK29_29960.
(5) Adenosyl cobinamide phosphate <=> Adenosine-GDP-cobinamide. Adenosyl cobinamide phosphate + GTP <=> Adenosine-GDP-cobinamide + Diphosphate (R05222, EC 2.7.7.62). Catalysed by adenosylcobinamide kinase / adenosylcobinamide-phosphate guanylyltransferase: KJK29_28005.
(6) New starting compound: Dimethylbenzimidazole <=> N1-(5-Phospho-alpha-D-ribosyl)-5,6-dimethylbenzimidazole. Nicotinate D-ribonucleotide + Dimethylbenzimidazole <=> Nicotinate + N1-(5-Phospho-alpha-D-ribosyl)-5,6-dimethylbenzimidazole + H+ (R04148, EC 2.4.2.21). Catalysed by nicotinate-nucleotide--dimethylbenzimidazole phosphoribosyltransferase: cobT (KJK29_27995), cobT (KJK29_31570).

The pathway described above: Metabolic pathways - Streptomyces koelreuteriae
KEGG pathway skg01100
Class: Pathway map
